One subsystem of AGORA2 Salmonella enterica subsp enterica serovar Enteritidis str 485549 17, a genome-scale metabolic model of Salmonella enterica subsp enterica serovar Enteritidis str 485549 17, version 2.01: 9 reactions and 8 genes.

reaction | equation | compartment | EC | gene rule | PMID
Ferrochelatase, Cytosol | Fe2+ + Protoporphyrin -> 2 H+ + Protoheme | cytosol | - | SEEE4917_RS31085 | -
Heme O synthase | Farnesyl diphosphate + H2O + Protoheme -> Heme O + Diphosphate | cytosol | 2.5.1.- | SEEE4917_RS31325 | -
glutamate-1-semialdehyde aminotransferase | L-Glutamate 1-semialdehyde <-> 5-Amino-4-oxopentanoate | cytosol | 5.4.3.8 | SEEE4917_RS37725 | -
Porphobilinogen Synthase | 2 5-Amino-4-oxopentanoate -> 2 H2O + H+ + Porphobilinogen | cytosol | 4.2.1.24 | SEEE4917_RS31665 | -
Hydroxymethylbilane Synthase | H2O + 4 Porphobilinogen -> Hydroxymethylbilane + 4 Ammonium | cytosol | 2.5.1.61, 4.3.1.8 | SEEE4917_RS37245 | -
Uroporphyrinogen-Iii Synthase | Hydroxymethylbilane -> H2O + Uroporphyrinogen III | cytosol | 4.2.1.75 | SEEE4917_RS37240 | -
Uroporphyrinogen Decarboxylase (Uroporphyrinogen Iii) | 4 H+ + Uroporphyrinogen III -> 4 CO2 + Coproporphyrinogen III | cytosol | 4.1.1.37 | SEEE4917_RS42980 | -
Coproporphyrinogen Oxidase (O2 Required) | Coproporphyrinogen III + 2 H+ + O2 -> 2 CO2 + 2 H2O + Protoporphyrinogen IX | cytosol | 1.3.3.3 | SEEE4917_RS33105 | -
uroporphyrinogen decarboxylase (uroporphyrinogen I) | UroporphyrinogenI + 4 H+ -> 4 CO2 + Coproporphyrinogen I | cytosol | 4.1.1.37 | SEEE4917_RS42980 | -

Subsystem: Heme synthesis